De Novo Triacylglycerol Biosynthesis TG(i-20:0/i-12:0/14:0) (SMP0040362, PW041266)

Organism: Homo sapiens
Category: Metabolic

Reactions
1. NADH + Dihydroxyacetone phosphate + Hydrogen Ion => NAD + Glycerol 3-phosphate; catalysed by Glycerol-3-phosphate dehydrogenase [NAD(+)], cytoplasmic (GPD1)
2. Isoeicosanoyl-CoA + Glycerol 3-phosphate => Coenzyme A + LPA(i-20:0/0:0); catalysed by Glycerol-3-phosphate acyltransferase 1, mitochondrial (GPAM)
3. LPA(i-20:0/0:0) + Isododecanoyl-CoA => Coenzyme A + PA(i-20:0/i-12:0); catalysed by 1-acyl-sn-glycerol-3-phosphate acyltransferase alpha (AGPAT1)
4. PA(i-20:0/i-12:0) + Water => DG(i-20:0/i-12:0/0:0) + Phosphate; catalysed by Phosphatidate phosphatase LPIN1 (LPIN1)
5. DG(i-20:0/i-12:0/0:0) + Tetradecanoyl-CoA => Coenzyme A + TG(i-20:0/i-12:0/14:0); catalysed by Diacylglycerol O-acyltransferase 1 (DGAT1)

Linked pathways
Glycolysis via Dihydroxyacetone phosphate

Proteins
Glycerol-3-phosphate acyltransferase 1, mitochondrial (GPAM, Q9HCL2); Glycerol-3-phosphate dehydrogenase [NAD(+)], cytoplasmic (GPD1, P21695); 1-acyl-sn-glycerol-3-phosphate acyltransferase alpha (AGPAT1, Q99943); Diacylglycerol O-acyltransferase 1 (DGAT1, O75907); Phosphatidate phosphatase LPIN1 (LPIN1, Q14693)

Metabolites
Coenzyme A; DG(i-20:0/i-12:0/0:0); Dihydroxyacetone phosphate; Glycerol 3-phosphate; Hydrogen Ion; Isododecanoyl-CoA; Isoeicosanoyl-CoA; LPA(i-20:0/0:0); NAD; NADH; PA(i-20:0/i-12:0); Phosphate; TG(i-20:0/i-12:0/14:0); Tetradecanoyl-CoA; Water

Description
A triglyceride (TG, triacylglycerol, TAG, or triacylglyceride) is an ester derived from glycerol and three fatty acids. Triglycerides are the main constituents of body fat in humans and other animals, as well as vegetable fat. They are also present in the blood to enable the bidirectional transference of adipose fat and blood glucose from the liver, and are a major component of human skin oils. (Wikipedia) De novo biosynthesis of triglycerides is also known as the phosphatidic acid pathway, and it is mainly associated with the liver and adipose tissue. All membrane-localized enzymes are coloured dark green in the image. First, dihydroxyacetone phosphate (or glycerone phosphate) from glycolysis is used by the cytosolic enzyme glycerol-3-phosphate dehydrogenase [NAD(+)] to synthesize sn-glycerol 3-phosphate. Second, the mitochondrial outer membrane enzyme glycerol-3-phosphate acyltransferase esterifies an acyl-group to the sn-1 position of sn-glycerol 3-phosphate to form 1-acyl-sn-glycerol 3-phosphate (lysophosphatidic acid or LPA). The next three steps are localized to the endoplasmic reticulum membrane. The enzyme 1-acyl-sn-glycerol-3-phosphate acyltransferase converts LPA into phosphatidic acid (1,2-diacyl-sn-glycerol 3-phosphate) by esterifying an acyl-group to the sn-2 position of the glycerol backbone. Next, magnesium-dependent phosphatidate phosphatase catalyzes the conversion of phosphatidic acid into diacylglycerol. Last, the enzyme diacylglycerol O-acyltransferase synthesizes triacylglycerol from diacylglycerol and a fatty acyl-CoA.

References
PMID 18238778, PMID 21873652, PMID 16214399, PMID 8944226, PMID 24549054, PMID 7772607, PMID 14702039, PMID 17974005